A KEGG organism pathway
Organism: Burkholderia sp. FERM BP-3421 (Prokaryotes > Bacteria > Betaproteobacteria > Burkholderia)
Genes are placed on KEGG's reference pathway by orthology. The organism may not use every step.
Only part of this genome's gene assignments is listed here.

Reaction sequence 1 (genes listed for only part of it)
Step 1: L-Aspartate => 4-Phospho-L-aspartate. ATP + L-Aspartate <=> ADP + 4-Phospho-L-aspartate (R00480, EC 2.7.2.4). Catalysed by aspartate kinase: Bsp3421_004648.
Step 2: 4-Phospho-L-aspartate => L-Aspartate 4-semialdehyde. L-Aspartate 4-semialdehyde + Orthophosphate + NADP+ <=> 4-Phospho-L-aspartate + NADPH + H+ (R02291, EC 1.2.1.11). Catalysed by aspartate-semialdehyde dehydrogenase: asd (Bsp3421_002729).
Step 3: L-Aspartate 4-semialdehyde => (2S,4S)-4-Hydroxy-2,3,4,5-tetrahydrodipicolinate. Reaction R10147.
Step 4: (2S,4S)-4-Hydroxy-2,3,4,5-tetrahydrodipicolinate => 2,3,4,5-Tetrahydrodipicolinate. 2,3,4,5-Tetrahydrodipicolinate + NAD+ + H2O <=> (2S,4S)-4-Hydroxy-2,3,4,5-tetrahydrodipicolinate + NADH + H+ (R04198, EC 1.17.1.8). Catalysed by 4-hydroxy-tetrahydrodipicolinate reductase: dapB (Bsp3421_006551). Alternatively: 2,3,4,5-Tetrahydrodipicolinate + NADP+ + H2O <=> (2S,4S)-4-Hydroxy-2,3,4,5-tetrahydrodipicolinate + NADPH + H+ (R04199, EC 1.17.1.8). Catalysed by 4-hydroxy-tetrahydrodipicolinate reductase: dapB.
Step 5: 2,3,4,5-Tetrahydrodipicolinate => N-Succinyl-2-L-amino-6-oxoheptanedioate. Succinyl-CoA + 2,3,4,5-Tetrahydrodipicolinate + H2O <=> CoA + N-Succinyl-2-L-amino-6-oxoheptanedioate (R04365, EC 2.3.1.117). Catalysed by 2,3,4,5-tetrahydropyridine-2,6-dicarboxylate N-succinyltransferase: dapD (Bsp3421_003863).
Step 6: N-Succinyl-2-L-amino-6-oxoheptanedioate => N-Succinyl-LL-2,6-diaminoheptanedioate. N-Succinyl-LL-2,6-diaminoheptanedioate + 2-Oxoglutarate <=> N-Succinyl-2-L-amino-6-oxoheptanedioate + L-Glutamate (R04475, EC 2.6.1.17). Catalysed by acetylornithine/N-succinyldiaminopimelate aminotransferase: Bsp3421_005169.
Step 7: N-Succinyl-LL-2,6-diaminoheptanedioate => LL-2,6-Diaminoheptanedioate. N-Succinyl-LL-2,6-diaminoheptanedioate + H2O <=> Succinate + LL-2,6-Diaminoheptanedioate (R02734, EC 3.5.1.18). Catalysed by succinyl-diaminopimelate desuccinylase: dapE (Bsp3421_003861).
Step 8: LL-2,6-Diaminoheptanedioate <=> meso-2,6-Diaminoheptanedioate (R02735, EC 5.1.1.7). Catalysed by diaminopimelate epimerase: dapF (Bsp3421_005850).
Step 9: meso-2,6-Diaminoheptanedioate => L-Lysine. meso-2,6-Diaminoheptanedioate <=> L-Lysine + CO2 (R00451, EC 4.1.1.20). Catalysed by diaminopimelate decarboxylase: lysA (Bsp3421_006281).

Reaction sequence 2 (genes listed for only part of it)
Step 1: Pyruvate => (S)-2-Acetolactate. (S)-2-Acetolactate + CO2 <=> 2 Pyruvate (R00226, EC 2.2.1.6). Catalysed by acetolactate synthase I/II/III large subunit: Bsp3421_006077; acetolactate synthase I/III small subunit: ilvN (Bsp3421_004884).
Step 2: (S)-2-Acetolactate <=> 3-Hydroxy-3-methyl-2-oxobutanoic acid (R05071, EC 1.1.1.86). Catalysed by ketol-acid reductoisomerase: ilvC (Bsp3421_004883).
Step 3: 3-Hydroxy-3-methyl-2-oxobutanoic acid => (R)-2,3-Dihydroxy-3-methylbutanoate. (R)-2,3-Dihydroxy-3-methylbutanoate + NADP+ <=> 3-Hydroxy-3-methyl-2-oxobutanoic acid + NADPH + H+ (R04440, EC 1.1.1.86). Catalysed by ketol-acid reductoisomerase: ilvC.
* Alternative to steps 2-3: (S)-2-Acetolactate => (R)-2,3-Dihydroxy-3-methylbutanoate. (R)-2,3-Dihydroxy-3-methylbutanoate + NADP+ <=> (S)-2-Acetolactate + NADPH + H+ (R04439, EC 1.1.1.86). Catalysed by ketol-acid reductoisomerase: ilvC.
Step 4: (R)-2,3-Dihydroxy-3-methylbutanoate => 3-Methyl-2-oxobutanoic acid. (R)-2,3-Dihydroxy-3-methylbutanoate <=> 3-Methyl-2-oxobutanoic acid + H2O (R04441, EC 4.2.1.9). Catalysed by dihydroxy-acid dehydratase: ilvD (Bsp3421_005129).
Step 5: 3-Methyl-2-oxobutanoic acid <=> L-Valine. Reaction R01214.
Step 6: New starting compound: 2-Oxobutanoate => (S)-2-Aceto-2-hydroxybutanoate. Pyruvate + 2-Oxobutanoate <=> (S)-2-Aceto-2-hydroxybutanoate + CO2 (R08648, EC 2.2.1.6). Catalysed by acetolactate synthase I/II/III large subunit: Bsp3421_006077; acetolactate synthase I/III small subunit: ilvN.
Step 7: (S)-2-Aceto-2-hydroxybutanoate <=> (R)-3-Hydroxy-3-methyl-2-oxopentanoate (R05069, EC 1.1.1.86). Catalysed by ketol-acid reductoisomerase: ilvC.
Step 8: (R)-3-Hydroxy-3-methyl-2-oxopentanoate => (R)-2,3-Dihydroxy-3-methylpentanoate. (R)-2,3-Dihydroxy-3-methylpentanoate + NADP+ <=> (R)-3-Hydroxy-3-methyl-2-oxopentanoate + NADPH + H+ (R05068, EC 1.1.1.86). Catalysed by ketol-acid reductoisomerase: ilvC.
Step 9: (R)-2,3-Dihydroxy-3-methylpentanoate => (S)-3-Methyl-2-oxopentanoic acid. (R)-2,3-Dihydroxy-3-methylpentanoate <=> (S)-3-Methyl-2-oxopentanoic acid + H2O (R05070, EC 4.2.1.9). Catalysed by dihydroxy-acid dehydratase: ilvD.
Step 10: (S)-3-Methyl-2-oxopentanoic acid <=> L-Isoleucine. Reaction R02199.

Reaction sequence 3
Step 1: L-Glutamate => N-Acetyl-L-glutamate. Acetyl-CoA + L-Glutamate <=> CoA + N-Acetyl-L-glutamate (R00259, EC 2.3.1.1). Catalysed by amino-acid N-acetyltransferase: argA (Bsp3421_004740).
Step 2: N-Acetyl-L-glutamate => N-Acetyl-L-glutamate 5-phosphate. ATP + N-Acetyl-L-glutamate <=> ADP + N-Acetyl-L-glutamate 5-phosphate (R02649, EC 2.7.2.8). Catalysed by acetylglutamate kinase: argB (Bsp3421_005861).
Step 3: N-Acetyl-L-glutamate 5-phosphate => N-Acetyl-L-glutamate 5-semialdehyde. N-Acetyl-L-glutamate 5-semialdehyde + Orthophosphate + NADP+ <=> N-Acetyl-L-glutamate 5-phosphate + NADPH + H+ (R03443, EC 1.2.1.38). Catalysed by N-acetyl-gamma-glutamyl-phosphate reductase: argC (Bsp3421_006201).
Step 4: N-Acetyl-L-glutamate 5-semialdehyde => N-Acetylornithine. N-Acetylornithine + 2-Oxoglutarate <=> N-Acetyl-L-glutamate 5-semialdehyde + L-Glutamate (R02283, EC 2.6.1.11). Catalysed by acetylornithine/N-succinyldiaminopimelate aminotransferase: Bsp3421_005169.
Step 5: N-Acetylornithine => L-Ornithine. N-Acetylornithine + H2O <=> Acetate + L-Ornithine (R00669, EC 3.5.1.16). Catalysed by acetylornithine deacetylase: argE (Bsp3421_000622), argE (Bsp3421_003945).

Reaction sequence 4 (genes listed for only part of it)
Step 1: Glycerone phosphate <=> D-Glyceraldehyde 3-phosphate. D-Glyceraldehyde 3-phosphate <=> Glycerone phosphate (R01015, EC 5.3.1.1). Catalysed by triosephosphate isomerase (TIM): tpiA (Bsp3421_004872).
Step 2: D-Glyceraldehyde 3-phosphate <=> 3-Phospho-D-glyceroyl phosphate. D-Glyceraldehyde 3-phosphate + Orthophosphate + NAD+ <=> 3-Phospho-D-glyceroyl phosphate + NADH + H+ (R01061, EC 1.2.1.12). Catalysed by glyceraldehyde 3-phosphate dehydrogenase (phosphorylating): gap (Bsp3421_006540).
Step 3: 3-Phospho-D-glyceroyl phosphate <=> 3-Phospho-D-glycerate. Reaction R01512.
Step 4: 3-Phospho-D-glycerate <=> 2-Phospho-D-glycerate. 2-Phospho-D-glycerate <=> 3-Phospho-D-glycerate (R01518, EC 5.4.2.11). Catalysed by 2,3-bisphosphoglycerate-dependent phosphoglycerate mutase: gpmA (Bsp3421_005606).
Step 5: 2-Phospho-D-glycerate <=> Phosphoenolpyruvate. 2-Phospho-D-glycerate <=> Phosphoenolpyruvate + H2O (R00658, EC 4.2.1.11). Catalysed by enolase 1/2/3: eno (Bsp3421_004682).
Step 6: Phosphoenolpyruvate => Pyruvate. ATP + Pyruvate <=> ADP + Phosphoenolpyruvate (R00200, EC 2.7.1.40). Catalysed by pyruvate kinase: pyk (Bsp3421_005323).

Reaction sequence 5
Step 1: D-Fructose 6-phosphate + D-Glyceraldehyde 3-phosphate <=> D-Erythrose 4-phosphate + D-Xylulose 5-phosphate (R01067, EC 2.2.1.1). Catalysed by transketolase: Bsp3421_000775, tkt (Bsp3421_006539).
Step 2: D-Erythrose 4-phosphate + D-Fructose 6-phosphate <=> Sedoheptulose 7-phosphate + D-Glyceraldehyde 3-phosphate. Sedoheptulose 7-phosphate + D-Glyceraldehyde 3-phosphate <=> D-Erythrose 4-phosphate + D-Fructose 6-phosphate (R08575, EC 2.2.1.2). Catalysed by transaldolase: tal (Bsp3421_004964).
Step 3: Sedoheptulose 7-phosphate + D-Glyceraldehyde 3-phosphate <=> D-Ribose 5-phosphate + D-Xylulose 5-phosphate (R01641, EC 2.2.1.1). Catalysed by transketolase: Bsp3421_000775, tkt.
Step 4: D-Xylulose 5-phosphate <=> D-Ribulose 5-phosphate. D-Ribulose 5-phosphate <=> D-Xylulose 5-phosphate (R01529, EC 5.1.3.1). Catalysed by ribulose-phosphate 3-epimerase: rpe (Bsp3421_006433).
Step 5: D-Ribulose 5-phosphate <=> D-Ribose 5-phosphate. D-Ribose 5-phosphate <=> D-Ribulose 5-phosphate (R01056, EC 5.3.1.6). Catalysed by ribose 5-phosphate isomerase A: rpiA (Bsp3421_004440); ribose 5-phosphate isomerase B: rpiB (Bsp3421_001168).

Reaction sequence 6 (genes listed for only part of it)
Step 1: Chorismate => Anthranilate. Chorismate + Ammonia <=> Anthranilate + Pyruvate + H2O (R00985, EC 4.1.3.27). Catalysed by anthranilate synthase component I: trpE (Bsp3421_006431); anthranilate synthase component II: Bsp3421_006430. Alternatively: Chorismate + L-Glutamine <=> Anthranilate + Pyruvate + L-Glutamate (R00986, EC 4.1.3.27). Catalysed by anthranilate synthase component I: trpE; anthranilate synthase component II: Bsp3421_006430.
Step 2: Anthranilate => N-(5-Phospho-D-ribosyl)anthranilate. Reaction R01073.
Step 3: N-(5-Phospho-D-ribosyl)anthranilate => 1-(2-Carboxyphenylamino)-1-deoxy-D-ribulose 5-phosphate. Reaction R03509.
Step 4: 1-(2-Carboxyphenylamino)-1-deoxy-D-ribulose 5-phosphate => Indoleglycerol phosphate. Reaction R03508.
Step 5: Indoleglycerol phosphate => L-Tryptophan. L-Serine + Indoleglycerol phosphate <=> L-Tryptophan + D-Glyceraldehyde 3-phosphate + H2O (R02722, EC 4.2.1.20). Catalysed by tryptophan synthase alpha chain: trpA (Bsp3421_002722).

Reaction sequence 7
Step 1: Chorismate <=> Prephenate (R01715, EC 5.4.99.5). Catalysed by chorismate mutase / prephenate dehydratase: pheA (Bsp3421_003449).
Step 2: Prephenate => Phenylpyruvate. Prephenate <=> Phenylpyruvate + H2O + CO2 (R01373, EC 4.2.1.51, 4.2.1.91). Catalysed by cyclohexadienyl dehydratase: Bsp3421_006054; chorismate mutase / prephenate dehydratase: pheA.
Step 3: Phenylpyruvate => L-Phenylalanine. L-Phenylalanine + 2-Oxoglutarate <=> Phenylpyruvate + L-Glutamate (R00694, EC 2.6.1.57). Catalysed by aromatic-amino-acid transaminase: Bsp3421_001834, Bsp3421_003019.

Reaction sequence 8
Step 1: Carbamoyl phosphate + L-Ornithine => L-Citrulline. Carbamoyl phosphate + L-Ornithine <=> Orthophosphate + L-Citrulline (R01398, EC 2.1.3.3). Catalysed by ornithine carbamoyltransferase: argF (Bsp3421_005254).
Step 2: L-Citrulline + L-Aspartate => N-(L-Arginino)succinate. ATP + L-Citrulline + L-Aspartate <=> AMP + Diphosphate + N-(L-Arginino)succinate (R01954, EC 6.3.4.5). Catalysed by argininosuccinate synthase: argG (Bsp3421_003340).
Step 3: N-(L-Arginino)succinate => L-Arginine + Fumarate. N-(L-Arginino)succinate <=> Fumarate + L-Arginine (R01086, EC 4.3.2.1). Catalysed by argininosuccinate lyase: argH (Bsp3421_005080).

Reaction sequence 9 (genes listed for only part of it)
Step 1: Oxaloacetate + Acetyl-CoA => Citrate. Citrate + CoA <=> Acetyl-CoA + H2O + Oxaloacetate (R00351, EC 2.3.3.5). Catalysed by 2-methylcitrate synthase: prpC (Bsp3421_001106).
Step 2: Citrate => Isocitrate. Reaction R01325 then R01900 or R01324.
Step 3: Isocitrate => 2-Oxoglutarate. Isocitrate + NADP+ <=> Oxalosuccinate + NADPH + H+ (R01899, EC 1.1.1.42). Catalysed by isocitrate dehydrogenase: Bsp3421_005200. Then: Oxalosuccinate <=> 2-Oxoglutarate + CO2 (R00268, EC 1.1.1.42). Catalysed by isocitrate dehydrogenase: Bsp3421_005200. Alternatively: Isocitrate + NADP+ <=> 2-Oxoglutarate + CO2 + NADPH + H+ (R00267, EC 1.1.1.42). Catalysed by isocitrate dehydrogenase: Bsp3421_005200.

Reaction sequence 10 (genes listed for only part of it)
Step 1: L-Glutamate => L-Glutamyl 5-phosphate. ATP + L-Glutamate <=> ADP + L-Glutamyl 5-phosphate (R00239, EC 2.7.2.11). Catalysed by glutamate 5-kinase: proB (Bsp3421_006487).
Step 2: L-Glutamyl 5-phosphate => L-Glutamate 5-semialdehyde. Reaction R03313.
Step 3: L-Glutamate 5-semialdehyde => (S)-1-Pyrroline-5-carboxylate. L-Glutamate 5-semialdehyde <=> (S)-1-Pyrroline-5-carboxylate + H2O (R03314). Non-enzymatic.
Step 4: (S)-1-Pyrroline-5-carboxylate => L-Proline. L-Proline + NADP+ <=> (S)-1-Pyrroline-5-carboxylate + NADPH + H+ (R01251, EC 1.5.1.2). Catalysed by pyrroline-5-carboxylate reductase: proC (Bsp3421_006633).

Reaction sequence 11 (genes listed for only part of it)
Step 1: Pyruvate => (R)-2-Methylmalate. Reaction R07399.
Step 2: (R)-2-Methylmalate => 2-Methylmaleate. (R)-2-Methylmalate <=> 2-Methylmaleate + H2O (R03896, EC 4.2.1.35). Catalysed by 3-isopropylmalate/(R)-2-methylmalate dehydratase large subunit: leuC (Bsp3421_002733); 3-isopropylmalate/(R)-2-methylmalate dehydratase small subunit: leuD (Bsp3421_002731).
Step 3: 2-Methylmaleate => D-erythro-3-Methylmalate. 2-Methylmaleate + H2O <=> D-erythro-3-Methylmalate (R03898, EC 4.2.1.35). Catalysed by 3-isopropylmalate/(R)-2-methylmalate dehydratase large subunit: leuC; 3-isopropylmalate/(R)-2-methylmalate dehydratase small subunit: leuD.
Step 4: D-erythro-3-Methylmalate => 2-Oxobutanoate. 2-Oxobutanoate + CO2 + NADH + H+ <=> D-erythro-3-Methylmalate + NAD+ (R00994, EC 1.1.1.85). Catalysed by 3-isopropylmalate dehydrogenase: leuB (Bsp3421_002730).

Reaction sequence 12 (genes listed for only part of it)
Step 1: 3-Phospho-D-glycerate <=> 3-Phosphonooxypyruvate. Reaction R01513.
Step 2: 3-Phosphonooxypyruvate <=> O-Phospho-L-serine. O-Phospho-L-serine + 2-Oxoglutarate <=> 3-Phosphonooxypyruvate + L-Glutamate (R04173, EC 2.6.1.52). Catalysed by phosphoserine aminotransferase: serC (Bsp3421_003345), serC (Bsp3421_003448).
Step 3: O-Phospho-L-serine => L-Serine. O-Phospho-L-serine + H2O <=> L-Serine + Orthophosphate (R00582, EC 3.1.3.3). Catalysed by phosphoserine phosphatase: serB (Bsp3421_004139).

Further reactions
* N-Acetyl-L-citrulline => L-Citrulline. N-Acetyl-L-citrulline + H2O <=> Acetate + L-Citrulline (R09107, EC 3.5.1.16). Catalysed by acetylornithine deacetylase: argE.
* 3-Dehydroquinate => 3-Dehydroshikimate. 3-Dehydroquinate <=> 3-Dehydroshikimate + H2O (R03084, EC 4.2.1.10). Catalysed by 3-dehydroquinate dehydratase II: aroQ (Bsp3421_001313), aroQ (Bsp3421_006510).
* 3-Dehydroshikimate => Shikimate. Shikimate + NADP+ <=> 3-Dehydroshikimate + NADPH + H+ (R02413, EC 1.1.1.25). Catalysed by shikimate dehydrogenase: aroE (Bsp3421_006516).
* 5-O-(1-Carboxyvinyl)-3-phosphoshikimate => Chorismate. 5-O-(1-Carboxyvinyl)-3-phosphoshikimate <=> Chorismate + Orthophosphate (R01714, EC 4.2.3.5). Catalysed by chorismate synthase: aroC (Bsp3421_004549).
* L-Methionine => S-Adenosyl-L-methionine. Orthophosphate + Diphosphate + S-Adenosyl-L-methionine <=> ATP + L-Methionine + H2O (R00177, EC 2.5.1.6). Catalysed by S-adenosylmethionine synthetase: metK (Bsp3421_005848).
* O-Phospho-L-homoserine => L-Threonine. O-Phospho-L-homoserine + H2O <=> L-Threonine + Orthophosphate (R01466, EC 4.2.3.1). Catalysed by threonine synthase: thrC (Bsp3421_004070).
* D-Fructose 1,6-bisphosphate <=> D-Glyceraldehyde 3-phosphate. D-Fructose 1,6-bisphosphate <=> Glycerone phosphate + D-Glyceraldehyde 3-phosphate (R01068, EC 4.1.2.13). Catalysed by fructose-bisphosphate aldolase, class II: fba (Bsp3421_005322); fructose-bisphosphate aldolase / 2-amino-3,7-dideoxy-D-threo-hept-6-ulosonate synthase: Bsp3421_002909.
* 3-(4-Hydroxyphenyl)pyruvate => L-Tyrosine. L-Tyrosine + 2-Oxoglutarate <=> 3-(4-Hydroxyphenyl)pyruvate + L-Glutamate (R00734, EC 2.6.1.57). Catalysed by aromatic-amino-acid transaminase: Bsp3421_001834, Bsp3421_003019.
* Prephenate => L-Arogenate. Oxaloacetate + L-Arogenate <=> L-Aspartate + Prephenate (R01731, EC 2.6.1.57). Catalysed by aromatic-amino-acid transaminase: Bsp3421_001834, Bsp3421_003019.
* L-Arogenate => L-Phenylalanine. L-Arogenate <=> L-Phenylalanine + H2O + CO2 (R00691, EC 4.2.1.51, 4.2.1.91). Catalysed by cyclohexadienyl dehydratase: Bsp3421_006054; chorismate mutase / prephenate dehydratase: pheA.
* O-Acetyl-L-serine + Hydrogen sulfide => L-Cysteine. O-Acetyl-L-serine + Hydrogen sulfide <=> L-Cysteine + Acetate (R00897, EC 2.5.1.47). Catalysed by cysteine synthase: Bsp3421_004629.
* 5-Phospho-alpha-D-ribose 1-diphosphate => 1-(5-Phospho-D-ribosyl)-ATP. 1-(5-Phospho-D-ribosyl)-ATP + Diphosphate <=> ATP + 5-Phospho-alpha-D-ribose 1-diphosphate (R01071, EC 2.4.2.17). Catalysed by ATP phosphoribosyltransferase: hisG (Bsp3421_006322).
* Phosphoribosyl-AMP => 5-(5-Phospho-D-ribosylaminoformimino)-1-(5-phosphoribosyl)-imidazole-4-carboxamide. Phosphoribosyl-AMP + H2O <=> 5-(5-Phospho-D-ribosylaminoformimino)-1-(5-phosphoribosyl)-imidazole-4-carboxamide (R04037, EC 3.5.4.19). Catalysed by phosphoribosyl-AMP cyclohydrolase: hisI (Bsp3421_006330).
* N-(5'-Phospho-D-1'-ribulosylformimino)-5-amino-1-(5''-phospho-D-ribosyl)-4-imidazolecarboxamide => D-erythro-1-(Imidazol-4-yl)glycerol 3-phosphate. N-(5'-Phospho-D-1'-ribulosylformimino)-5-amino-1-(5''-phospho-D-ribosyl)-4-imidazolecarboxamide + L-Glutamine <=> D-erythro-1-(Imidazol-4-yl)glycerol 3-phosphate + 1-(5'-Phosphoribosyl)-5-amino-4-imidazolecarboxamide + L-Glutamate (R04558, EC 4.3.2.10). Catalysed by imidazole glycerol-phosphate synthase subunit HisF: hisF (Bsp3421_006329); imidazole glycerol-phosphate synthase subunit HisH: hisH (Bsp3421_006327).
* alpha-Isopropylmalate => (2R,3S)-3-Isopropylmalate. (2R,3S)-3-Isopropylmalate <=> alpha-Isopropylmalate (R10170, EC 4.2.1.33). Catalysed by 3-isopropylmalate/(R)-2-methylmalate dehydratase large subunit: leuC; 3-isopropylmalate/(R)-2-methylmalate dehydratase small subunit: leuD.
* (2R,3S)-3-Isopropylmalate => 4-Methyl-2-oxopentanoate. (2R,3S)-3-Isopropylmalate + NAD+ <=> 4-Methyl-2-oxopentanoate + CO2 + NADH + H+ (R10052, EC 1.1.1.85). Catalysed by 3-isopropylmalate dehydrogenase: leuB.
* L-Aspartate => L-Asparagine. ATP + L-Aspartate + L-Glutamine + H2O <=> AMP + Diphosphate + L-Asparagine + L-Glutamate (R00578, EC 6.3.5.4). Catalysed by asparagine synthase (glutamine-hydrolysing): Bsp3421_000768.
* L-Glutamate => L-Glutamine. ATP + L-Glutamate + Ammonia <=> ADP + Orthophosphate + L-Glutamine (R00253, EC 6.3.1.2). Catalysed by glutamine synthetase: Bsp3421_004757.
* L-Threonine <=> Glycine. L-Threonine <=> Glycine + Acetaldehyde (R00751, EC 4.1.2.48). Catalysed by threonine aldolase: ltaE (Bsp3421_001148).
* Glycine <=> L-Serine. 5,10-Methylenetetrahydrofolate + Glycine + H2O <=> Tetrahydrofolate + L-Serine (R00945, EC 2.1.2.1). Catalysed by glycine hydroxymethyltransferase: Bsp3421_006686.
* (S)-1-Pyrroline-5-carboxylate => L-Proline. L-Proline + NAD+ <=> (S)-1-Pyrroline-5-carboxylate + NADH + H+ (R01248, EC 1.5.1.2). Catalysed by pyrroline-5-carboxylate reductase: proC.
* O-Phospho-L-serine => L-Cysteine. O-Phospho-L-serine + Hydrogen sulfide <=> L-Cysteine + Orthophosphate (R07274, EC 2.5.1.47). Catalysed by cysteine synthase: Bsp3421_004629.
* L-Phenylalanine => L-Tyrosine. Tetrahydrobiopterin + L-Phenylalanine + Oxygen <=> Dihydrobiopterin + L-Tyrosine + H2O (R01795, EC 1.14.16.1). Catalysed by phenylalanine-4-hydroxylase: phhA (Bsp3421_006023).
* O-Acetyl-L-serine => S-Sulfo-L-cysteine. O-Acetyl-L-serine + Thiosulfate <=> S-Sulfo-L-cysteine + Acetate (R03132, EC 2.5.1.144). Catalysed by S-sulfo-L-cysteine synthase (O-acetyl-L-serine-dependent): cysM (Bsp3421_003461).
* L-Histidinol => L-Histidine. L-Histidinol + 2 NAD+ + H2O <=> L-Histidine + 2 NADH + 2 H+ (R01158, EC 1.1.1.23). Catalysed by histidinol dehydrogenase: hisD (Bsp3421_006323).

The pathway described above: Biosynthesis of amino acids - Burkholderia sp. FERM BP-3421
KEGG pathway burf01230
Class: Pathway map

This map presents a modular architecture of the biosynthesis pathways of twenty amino acids, which may be viewed as consisting of the core part and its extensions. The core part is the KEGG module for conversion of three-carbon compounds from glyceraldehyde-3P to pyruvate, together with the pathways around serine and glycine. This KEGG module is the most conserved one in the KEGG MODULE database and is found in almost all the completely sequenced genomes. The extensions are the pathways containing the reaction modules RM001, RM033, RM032, and RM002 for biosynthesis of branched-chain amino acids (left) and basic amino acids (bottom), and the pathways for biosynthesis of histidine and aromatic amino acids (top right). It is interesting to note that the so-called essential amino acids that cannot be synthesized in human and other organisms generally appear in these extensions. Furthermore, the bottom extension of basic amino acids appears to be most divergent containing multiple pathways for lysine biosynthesis and multiple gene sets for arginine biosynthesis.

Modules complete in this genome
* Valine/isoleucine biosynthesis, pyruvate => valine / 2-oxobutanoate => isoleucine (M00019)
* Cysteine biosynthesis, serine => cysteine (M00021)
* Shikimate pathway, phosphoenolpyruvate + erythrose-4P => chorismate (M00022)
* Tryptophan biosynthesis, chorismate => tryptophan (M00023)
* Phenylalanine biosynthesis, chorismate => phenylpyruvate => phenylalanine (M00024)
* Tyrosine biosynthesis, chorismate => HPP => tyrosine (M00025)
* Histidine biosynthesis, PRPP => histidine (M00026)
* Ornithine biosynthesis, glutamate => ornithine (M00028)
* Citrate cycle, first carbon oxidation, oxaloacetate => 2-oxoglutarate (M00010)
* Glycolysis, core module involving three-carbon compounds (M00002)
* Pentose phosphate pathway, non-oxidative phase, fructose-6P => ribose-5P (M00007)
* Proline biosynthesis, glutamate => proline (M00015)
* Lysine biosynthesis, succinyl-DAP pathway, aspartate => lysine (M00016)
* Isoleucine biosynthesis, threonine => 2-oxobutanoate => isoleucine (M00570)
* Leucine biosynthesis, 2-oxoisovalerate => 2-oxoisocaproate (M00432)
* Arginine biosynthesis, ornithine => arginine (M00844)
